# Fructose and mannose metabolism - Helicobacter pylori Rif1
KEGG pathway her00051
Organism: Helicobacter pylori Rif1 (Prokaryotes > Bacteria > Campylobacterota > Helicobacter)
The steps and any description are KEGG's general ones. This genome's genes are matched to them by orthology.
Class: Metabolism > Carbohydrate metabolism

## GDP-L-Fuc biosynthesis, GDP-Man => GDP-L-Fuc (module M01016, complete in this genome)
Step 1: GDP-mannose => GDP-4-dehydro-6-deoxy-D-mannose. GDP-mannose <=> GDP-4-dehydro-6-deoxy-D-mannose + H2O (R00888, EC 4.2.1.47). Catalysed by GDPmannose 4,6-dehydratase: C695_00200.
Step 2: GDP-4-dehydro-6-deoxy-D-mannose => GDP-L-fucose. GDP-L-fucose + NADP+ <=> GDP-4-dehydro-6-deoxy-D-mannose + NADPH + H+ (R05692, EC 1.1.1.271). Catalysed by GDP-L-fucose synthase: C695_00205.

## GDP-Man biosynthesis, Man => GDP-Man (module M01015, partly present)
Step 1: D-Mannose => D-Mannose 6-phosphate. Reaction R01326. No gene is listed for this step.
Step 2: D-Mannose 6-phosphate <=> D-Mannose 1-phosphate (R01818, EC 5.4.2.8). Catalysed by phosphomannomutase / phosphoglucomutase: C695_06600.
Step 3: D-Mannose 1-phosphate => GDP-mannose. GTP + D-Mannose 1-phosphate <=> Diphosphate + GDP-mannose (R00885, EC 2.7.7.13). Catalysed by mannose-1-phosphate guanylyltransferase: C695_00195.

## Further reactions
  D-Fructose 1,6-bisphosphate => D-Fructose 6-phosphate. D-Fructose 1,6-bisphosphate + H2O <=> D-Fructose 6-phosphate + Orthophosphate (R00762, EC 3.1.3.11). Catalysed by fructose-1,6-bisphosphatase I: C695_07160.
  D-Fructose 1,6-bisphosphate <=> D-Glyceraldehyde 3-phosphate. D-Fructose 1,6-bisphosphate <=> Glycerone phosphate + D-Glyceraldehyde 3-phosphate (R01068, EC 4.1.2.13). Catalysed by fructose-bisphosphate aldolase, class II: C695_00875.
  D-Glyceraldehyde 3-phosphate <=> Glycerone phosphate (R01015, EC 5.3.1.1). Catalysed by triosephosphate isomerase (TIM): tpiA (C695_00965).
  D-Fructose 1-phosphate <=> Glycerone phosphate + D-Glyceraldehyde (R02568, EC 4.1.2.13). Catalysed by fructose-bisphosphate aldolase, class II: C695_00875.
  L-Fuculose 1-phosphate => (S)-Lactaldehyde + Glycerone phosphate. L-Fuculose 1-phosphate <=> Glycerone phosphate + (S)-Lactaldehyde (R02262, EC 4.1.2.17). Catalysed by L-fuculose-phosphate aldolase: C695_00550.
  D-Allose 6-phosphate <=> D-Allulose 6-phosphate (R09030, EC 5.3.1.6). Catalysed by ribose 5-phosphate isomerase B: C695_02965.

## Modules complete in this genome
  GDP-L-Fuc biosynthesis, GDP-Man => GDP-L-Fuc (M01016)
